AGORA2 Enterococcus faecalis UAA948: Urea cycle
Organism: Enterococcus faecalis UAA948
4 reactions and 2 genes.

reaction | equation | compartment | EC | gene rule | PMID
G5SADs: L-Glutamate 5-Semialdehyde Dehydratase (Spontaneous) | L-Glutamate 5-semialdehyde → 1-Pyrroline-5-carboxylate + H2O + H+ | cytosol | - | - | -
OCBT: ornithine carbamoyltransferase | Carbamoyl phosphate + Ornithine ⇌ L-citrulline + H+ + phosphate | cytosol | 2.1.3.3 | 1158542.3.226_21.peg or 1158542.3.2305_21.peg | -
ORNDC: Ornithine Decarboxylase | H+ + Ornithine → CO2 + Putrescine | cytosol | 4.1.1.17 | - | -
SPMS: Spermidine Synthase | S-Adenosylmethioninamine + Putrescine → 5-Methylthioadenosine + H+ + Spermidine | cytosol | 2.5.1.16 | - | -

Genes: 1158542.3.226_21.peg, 1158542.3.2305_21.peg